A KEGG organism pathway
Organism: Pseudomonas aeruginosa DK2 (Prokaryotes > Bacteria > other Gammaproteobacteria > Pseudomonas)
Projected from a reference pathway through KEGG orthologs, so not all of it need apply to this organism.

## Reaction sequence 1
1. Glycerone phosphate <=> D-Glyceraldehyde 3-phosphate. D-Glyceraldehyde 3-phosphate <=> Glycerone phosphate (R01015, EC 5.3.1.1). Catalysed by triosephosphate isomerase (TIM): tpiA (PADK2_25210).
2. D-Glyceraldehyde 3-phosphate <=> 3-Phospho-D-glyceroyl phosphate. D-Glyceraldehyde 3-phosphate + Orthophosphate + NAD+ <=> 3-Phospho-D-glyceroyl phosphate + NADH + H+ (R01061, EC 1.2.1.12). Catalysed by glyceraldehyde 3-phosphate dehydrogenase (phosphorylating): PADK2_08355, PADK2_09340.
3. 3-Phospho-D-glyceroyl phosphate <=> 3-Phospho-D-glycerate. ATP + 3-Phospho-D-glycerate <=> ADP + 3-Phospho-D-glyceroyl phosphate (R01512, EC 2.7.2.3). Catalysed by phosphoglycerate kinase: pgk (PADK2_02785).
4. 3-Phospho-D-glycerate <=> 2-Phospho-D-glycerate. 2-Phospho-D-glycerate <=> 3-Phospho-D-glycerate (R01518, EC 5.4.2.12). Catalysed by 2,3-bisphosphoglycerate-independent phosphoglycerate mutase: PADK2_27150.
5. 2-Phospho-D-glycerate <=> Phosphoenolpyruvate. 2-Phospho-D-glycerate <=> Phosphoenolpyruvate + H2O (R00658, EC 4.2.1.11). Catalysed by enolase 1/2/3: eno (PADK2_06165).
6. Phosphoenolpyruvate => Pyruvate. ATP + Pyruvate <=> ADP + Phosphoenolpyruvate (R00200, EC 2.7.1.40). Catalysed by pyruvate kinase: PADK2_18230, PADK2_22560.

## Reaction sequence 2
1. Pyruvate + Thiamin diphosphate => 2-(alpha-Hydroxyethyl)thiamine diphosphate. Pyruvate + Thiamin diphosphate <=> 2-(alpha-Hydroxyethyl)thiamine diphosphate + CO2 (R00014, EC 1.2.4.1). Catalysed by pyruvate dehydrogenase E1 component: aceE (PADK2_26570).
2. 2-(alpha-Hydroxyethyl)thiamine diphosphate + Enzyme N6-(lipoyl)lysine <=> [Dihydrolipoyllysine-residue acetyltransferase] S-acetyldihydrolipoyllysine + Thiamin diphosphate (R03270, EC 1.2.4.1). Catalysed by pyruvate dehydrogenase E1 component: aceE.
3. [Dihydrolipoyllysine-residue acetyltransferase] S-acetyldihydrolipoyllysine <=> Acetyl-CoA + Enzyme N6-(dihydrolipoyl)lysine. Acetyl-CoA + Enzyme N6-(dihydrolipoyl)lysine <=> CoA + [Dihydrolipoyllysine-residue acetyltransferase] S-acetyldihydrolipoyllysine (R02569, EC 2.3.1.12). Catalysed by pyruvate dehydrogenase E2 component (dihydrolipoyllysine-residue acetyltransferase): PADK2_26575.
* Alternative to steps 1-3: Pyruvate => Acetyl-CoA. Pyruvate + CoA + NAD+ <=> Acetyl-CoA + CO2 + NADH + H+ (R00209, EC 1.2.1.104). Catalysed by pyruvate dehydrogenase E1 component: aceE; dihydrolipoyl dehydrogenase: PADK2_14025, PADK2_17770, PADK2_25630; pyruvate dehydrogenase E2 component (dihydrolipoyllysine-residue acetyltransferase): PADK2_26575.
4. Enzyme N6-(dihydrolipoyl)lysine <=> Enzyme N6-(lipoyl)lysine. Enzyme N6-(dihydrolipoyl)lysine + NAD+ <=> Enzyme N6-(lipoyl)lysine + NADH + H+ (R07618, EC 1.8.1.4). Catalysed by dihydrolipoyl dehydrogenase: PADK2_14025, PADK2_17770, PADK2_25630.

## Reaction sequence 3 (genes listed for only part of it)
1. alpha-D-Glucose => alpha-D-Glucose 6-phosphate. ATP + alpha-D-Glucose <=> ADP + alpha-D-Glucose 6-phosphate (R01786, EC 2.7.1.2). Catalysed by glucokinase: glk (PADK2_08365).
2. alpha-D-Glucose 6-phosphate <=> D-Fructose 6-phosphate (R13199, EC 5.3.1.9). Catalysed by glucose-6-phosphate isomerase: pgi (PADK2_25130).
3. D-Fructose 6-phosphate => D-Fructose 1,6-bisphosphate. Reaction R00756 or R05805. No gene is listed for this step.
4. D-Fructose 1,6-bisphosphate <=> Glycerone phosphate + D-Glyceraldehyde 3-phosphate (R01068, EC 4.1.2.13). Catalysed by fructose-bisphosphate aldolase, class II: PADK2_02800.
5. Glycerone phosphate <=> D-Glyceraldehyde 3-phosphate. Reaction R01015 (tpiA), as in step 1 of reaction sequence 1.
6. D-Glyceraldehyde 3-phosphate <=> 3-Phospho-D-glyceroyl phosphate. Reaction R01061 (PADK2_08355, PADK2_09340), as in step 2 of reaction sequence 1.
7. 3-Phospho-D-glyceroyl phosphate <=> 3-Phospho-D-glycerate. Reaction R01512 (pgk), as in step 3 of reaction sequence 1.
8. 3-Phospho-D-glycerate <=> 2-Phospho-D-glycerate. Reaction R01518 (PADK2_27150), as in step 4 of reaction sequence 1.
9. 2-Phospho-D-glycerate <=> Phosphoenolpyruvate. Reaction R00658 (eno), as in step 5 of reaction sequence 1.
10. Phosphoenolpyruvate => Pyruvate. Reaction R00200 (PADK2_18230, PADK2_22560), as in step 6 of reaction sequence 1.

## Further reactions
* D-Fructose 1,6-bisphosphate => D-Fructose 6-phosphate. D-Fructose 1,6-bisphosphate + H2O <=> D-Fructose 6-phosphate + Orthophosphate (R00762, EC 3.1.3.11). Catalysed by fructose-1,6-bisphosphatase I: PADK2_27045.
* beta-D-Glucose => beta-D-Glucose 6-phosphate. ATP + beta-D-Glucose <=> ADP + beta-D-Glucose 6-phosphate (R01600, EC 2.7.1.2). Catalysed by glucokinase: glk.
* alpha-D-Glucose 6-phosphate <=> beta-D-Glucose 6-phosphate (R02739, EC 5.1.3.15, 5.3.1.9). Catalysed by glucose-6-phosphate 1-epimerase: PADK2_28845; glucose-6-phosphate isomerase: pgi.
* alpha-D-Glucose 6-phosphate <=> beta-D-Fructose 6-phosphate (R02740, EC 5.3.1.9). Catalysed by glucose-6-phosphate isomerase: pgi.
* D-Glyceraldehyde 3-phosphate => 3-Phospho-D-glycerate. D-Glyceraldehyde 3-phosphate + NADP+ + H2O <=> 3-Phospho-D-glycerate + NADPH + H+ (R01058, EC 1.2.1.9). Catalysed by glyceraldehyde-3-phosphate dehydrogenase (NADP+): PADK2_13655.
* Pyruvate <=> Phosphoenolpyruvate. ATP + Pyruvate + H2O <=> AMP + Phosphoenolpyruvate + Orthophosphate (R00199, EC 2.7.9.2). Catalysed by pyruvate, water dikinase: PADK2_16830.
* Acetyl-CoA => Acetate. ATP + Acetate + CoA <=> ADP + Acetyl-CoA + Orthophosphate (R00229, EC 6.2.1.13). Catalysed by acetate---CoA ligase (ADP-forming): PADK2_20610.
* Acetate => Acetyl-CoA. ATP + Acetate + CoA <=> AMP + Diphosphate + Acetyl-CoA (R00235, EC 6.2.1.1). Catalysed by acetyl-CoA synthetase: PADK2_12455, PADK2_21265, PADK2_25135.
* Acetaldehyde <=> Acetate. Acetaldehyde + NAD+ + H2O <=> Acetate + NADH + H+ (R00710, EC 1.2.1.3). Catalysed by aldehyde dehydrogenase (NAD+): PADK2_25985; alcohol / (R,R)-butanediol / aldehyde dehydrogenase: PADK2_15085.
* Acetaldehyde <=> Acetate. Acetaldehyde + NADP+ + H2O <=> Acetate + NADPH + H+ (R00711, EC 1.2.1.-). Catalysed by aldehyde dehydrogenase: PADK2_04215, PADK2_15730.
* Ethanol <=> Acetaldehyde. Ethanol + NADP+ <=> Acetaldehyde + NADPH + H+ (R00746, EC 1.1.1.2). Catalysed by alcohol dehydrogenase (NADP+): PADK2_13900.
* Ethanol <=> Acetaldehyde. Ethanol + NAD+ <=> Acetaldehyde + NADH + H+ (R00754, EC 1.1.1.1). Catalysed by S-(hydroxymethyl)glutathione dehydrogenase / alcohol dehydrogenase: PADK2_06195; alcohol dehydrogenase, propanol-preferring: PADK2_28870; alcohol / (R,R)-butanediol / aldehyde dehydrogenase: PADK2_15085.
* D-Glucose 1-phosphate <=> alpha-D-Glucose 6-phosphate (R00959, EC 5.4.2.2). Catalysed by phosphomannomutase / phosphoglucomutase: PADK2_28345.
* Ethanol <=> Acetaldehyde. Ethanol + 2 Ferricytochrome c <=> 2 Ferrocytochrome c + Acetaldehyde + 2 H+ (R05198, EC 1.1.2.8). Catalysed by alcohol dehydrogenase (cytochrome c): PADK2_15740.

## Other genes on the map
* PADK2_13945: putative cytochrome c precursor [K06150; EC 1.1.99.3]

Name of this pathway: Glycolysis / Gluconeogenesis - Pseudomonas aeruginosa DK2
KEGG pathway pdk00010
Class: Metabolism > Carbohydrate metabolism

## Modules complete in this genome
* Glycolysis, core module involving three-carbon compounds (M00002)
* Pyruvate oxidation, pyruvate => acetyl-CoA (M00307)
